Cardiolipin Biosynthesis CL(15:0/18:1(11Z)/20:0/22:0) (SMP0098087, PW099110)

Organism: Drosophila melanogaster
Category: Metabolite Pathway / Metabolic

Description
Cardiolipin (CL) is an important component of the inner mitochondrial membrane where it constitutes about 20% of the total lipid composition. It is essential for the optimal function of numerous enzymes that are involved in mitochondrial energy metabolism (Wikipedia). Cardiolipin biosynthesis occurs mainly in the mitochondria, but there also exists an alternative synthesis route for CDP-diacylglycerol that takes place in the endoplasmic reticulum. This second route may supplement this pathway. All membrane-localized enzymes are coloured dark green in the image. First, dihydroxyacetone phosphate (or glycerone phosphate) from glycolysis is used by the cytosolic enzyme glycerol-3-phosphate dehydrogenase [NAD(+)] to synthesize sn-glycerol 3-phosphate. Second, the mitochondrial outer membrane enzyme glycerol-3-phosphate acyltransferase esterifies an acyl-group to the sn-1 position of sn-glycerol 3-phosphate to form 1-acyl-sn-glycerol 3-phosphate (lysophosphatidic acid or LPA). Third, the enzyme 1-acyl-sn-glycerol-3-phosphate acyltransferase converts LPA into phosphatidic acid (PA or 1,2-diacyl-sn-glycerol 3-phosphate) by esterifying an acyl-group to the sn-2 position of the glycerol backbone. PA is then transferred to the inner mitochondrial membrane to continue cardiolipin synthesis. Fourth, magnesium-dependent phosphatidate cytidylyltransferase catalyzes the conversion of PA into CDP-diacylglycerol. Fifth, CDP-diacylglycerol--glycerol-3-phosphate 3-phosphatidyltransferase synthesizes phosphatidylglycerophosphate (PGP). Sixth, phosphatidylglycerophosphatase and protein-tyrosine phosphatase dephosphorylates PGP to form phosphatidylglycerol (PG). Last, cardiolipin synthase catalyzes the synthesis of cardiolipin by transferring a phosphatidyl group from a second CDP-diacylglycerol to PG. It requires a divalent metal cation cofactor.

Steps
1. NADH + Dihydroxyacetone phosphate + Hydrogen Ion => NAD + Glycerol 3-phosphate; catalyst: Glycerol-3-phosphate dehydrogenase [NAD(+)], cytoplasmic (Gpdh)
2. Pentadecanoyl-CoA + Glycerol 3-phosphate => Coenzyme A + LPA(15:0/0:0); catalyst: BcDNA.GH07066 (mino)
3. LPA(15:0/0:0) + cis-Vaccenoyl-CoA => Coenzyme A + PA(15:0/18:1(11Z)); catalyst: 1-acyl-sn-glycerol-3-phosphate acyltransferase (Agpat1)
4. Transport: PA(15:0/18:1(11Z)) [Mitochondrial Outer Membrane] => PA(15:0/18:1(11Z)) [Mitochondrial Inner Membrane]
5. Cytidine triphosphate + PA(15:0/18:1(11Z)) => Pyrophosphate + CDP-DG(15:0/18:1(11Z)); catalyst: Phosphatidate cytidylyltransferase (CdsA-RA); EC 2.7.7.41
6. Glycerol 3-phosphate + CDP-DG(15:0/18:1(11Z)) => Cytidine monophosphate + PGP(15:0/18:1(11Z)); catalyst: CDP-diacylglycerol--glycerol-3-phosphate 3-phosphatidyltransferase (PL D); EC 2.7.8.5
7. Water + PGP(15:0/18:1(11Z)) => PG(15:0/18:1(11Z)) + Phosphate; catalyst: Phosphatidylglycerophosphatase and protein-tyrosine phosphatase 1 (PTPMT1)
8. PG(15:0/18:1(11Z)) + CDP-DG(20:0/22:0) => Cytidine monophosphate + CL(15:0/18:1(11Z)/20:0/22:0); catalyst: Probable cardiolipin synthase (CMP-forming) (CLS)

Linked pathways
Glycolysis via Dihydroxyacetone phosphate

Proteins
Phosphatidate cytidylyltransferase (CdsA-RA, B6IDT4); BcDNA.GH07066 (mino, Q9Y137); 1-acyl-sn-glycerol-3-phosphate acyltransferase (Agpat1, Q9VYJ4); Glycerol-3-phosphate dehydrogenase [NAD(+)], cytoplasmic (Gpdh, Q9VML0); CDP-diacylglycerol--glycerol-3-phosphate 3-phosphatidyltransferase (PL D, Q9VE36); Phosphatidylglycerophosphatase and protein-tyrosine phosphatase 1 (PTPMT1, Q9VCI6); Probable cardiolipin synthase (CMP-forming) (CLS, Q9VBN4)

Metabolites
CDP-DG(15:0/18:1(11Z)); CDP-DG(20:0/22:0); CL(15:0/18:1(11Z)/20:0/22:0); Coenzyme A; Cytidine monophosphate; Cytidine triphosphate; Dihydroxyacetone phosphate; Glycerol 3-phosphate; Hydrogen Ion; LPA(15:0/0:0); NAD; NADH; PA(15:0/18:1(11Z)); PG(15:0/18:1(11Z)); PGP(15:0/18:1(11Z)); Pentadecanoyl-CoA; Phosphate; Pyrophosphate; Water; cis-Vaccenoyl-CoA

References
PMID 21676256, PMID 22409430, PMID 21985965, PMID 10731132, PMID 12537568, PMID 12537572